Path2Models BMID000000142264: Cyanoamino acid metabolism
Organism: Helicobacter pylori 2018
4 reactions and 3 genes.
The model assigns no subsystems; reactions are grouped by the KEGG pathway of their KEGG reaction, so a group may be only a fragment of its pathway. Arrows are two-way because the pipeline did not curate directions.

1. 5,10-Methylenetetrahydrofolate:glycine hydroxymethyltransferase (MNXR2619_i), EC 2.1.2.1
   (6R)-5,10-methylenetetrahydrofolate + H2O + glycine ⇌ L-serine + (6S)-5,6,7,8-tetrahydrofolate  (intracellular)
   Genes: hp2018_0192

2. (5-Glutamyl)-peptide:amino-acid 5-glutamyltransferase (MNXR41383_i), EC 2.3.2.2
   H2O + gamma-Glutamyl-beta-cyanoalanine ⇌ H(+) + 3-cyano-L-alaninate + L-glutamate  (intracellular)
   Genes: hp2018_1075

3. gamma-Glutamyl-beta-aminopropiononitrile amidohydrolase (MNXR59575_i), EC 2.3.2.2
   H2O + gamma-glutamyl-beta-aminopropiononitrile ⇌ β-aminopropionitrile + L-glutamate  (intracellular)
   Genes: hp2018_1075

4. Formamide amidohydrolase (MNXR2273_i), EC 3.5.1.49
   formamide + H2O ⇌ NH4(+) + formate  (intracellular)
   Genes: hp2018_1199

Genes: hp2018_0192, hp2018_1075, hp2018_1199